Glycerophospholipid metabolism in Bacillus nealsonii AAU1 (part 2 of 2)
Subsystem of AGORA 1.03 Bacillus nealsonii AAU1, a genome-scale metabolic model of Bacillus nealsonii AAU1. It holds 180 reactions and 30 genes.

- 1,2-Dianteisoheptadecanoyl-sn-glycerol + ATP → ADP + H+ + 1,2-dianteisoheptadecanoyl-sn-glycerol 3-phosphate (14-methyl-hexadecanoyl, anteiso-C17) in the cytosol. anteisoheptadecanoyl-Diacylglycerol kinase, encoded by g.31084.CDS.2437.
- Glycerol 3-phosphate + H+ + fa1coa,Iso-C14:0 CoA Isotetradecanoyl-CoA → 1-isotetradecanoyl-sn-glycerol 3-phosphate (12-methyl-tridecanoyl, iso-C14) + CoA in the cytosol. isotetradecanoyl-glycerol-3-phosphate O-acyltransferase, encoded by (g.31084.CDS.211 or g.31084.CDS.120) and (g.31084.CDS.4335 or g.31084.CDS.5164).
- 1-isotetradecanoyl-sn-glycerol 3-phosphate (12-methyl-tridecanoyl, iso-C14) + fa1coa,Iso-C14:0 CoA Isotetradecanoyl-CoA → CoA + H+ + 1,2-diisotetradecanoyl-sn-glycerol 3-phosphate (12-methyl-tridecanoyl, iso-C14) in the cytosol. isotetradecanoyl-1-acylglycerol-3-phosphate O-acyltransferase, encoded by g.31084.CDS.5123.
- CTP + H+ + 1,2-diisotetradecanoyl-sn-glycerol 3-phosphate (12-methyl-tridecanoyl, iso-C14) → CDP-1,2-diisotetradecanoylglycerol (12-methyl-tridecanoyl, iso-C14) + Diphosphate in the cytosol. isotetradecanoyl-phosphatidate cytidylyltransferase, encoded by g.31084.CDS.77.
- CDP-1,2-diisotetradecanoylglycerol (12-methyl-tridecanoyl, iso-C14) + Glycerol 3-phosphate → CMP + H+ + Phosphatidylglycerophosphate (12-methyltridecanoyl, iso-C14) in the cytosol. isotetradecanoyl-CDPdiacylglycerolsn-glycerol-3-phosphate 3-phosphatidyltransferase, encoded by g.31084.CDS.178.
- CDP-1,2-diisotetradecanoylglycerol (12-methyl-tridecanoyl, iso-C14) + L-serine → CMP + H+ + Phosphatidylserine (12-methyl-tridecanoyl, iso-C14) in the cytosol. isotetradecanoyl-CDPdiacylglycerol-serine O-phosphatidyltransferase, encoded by g.31084.CDS.2883.
- H+ + Phosphatidylserine (12-methyl-tridecanoyl, iso-C14) → CO2 + Phosphatidylethanolamine (12-methyl-tridecanoyl, iso-C14) in the cytosol. isotetradecanoyl-phosphatidylserine decarboxylase, encoded by g.31084.CDS.2763.
- Glycerol 3-phosphate + H+ + fa3coa,Iso-C15:0 CoA Isopentadecanoyl-CoA → 1-isopentadecanoyl-sn-glycerol 3-phosphate (13-methyl-tetradecanoyl, iso-C15) + CoA in the cytosol. isopentadecanoyl-glycerol-3-phosphate O-acyltransferase, encoded by (g.31084.CDS.211 or g.31084.CDS.120) and (g.31084.CDS.4335 or g.31084.CDS.5164).
- 1-isopentadecanoyl-sn-glycerol 3-phosphate (13-methyl-tetradecanoyl, iso-C15) + fa3coa,Iso-C15:0 CoA Isopentadecanoyl-CoA → CoA + H+ + 1,2-diisopentadecanoyl-sn-glycerol 3-phosphate (13-methyl-tetradecanoyl, iso-C15) in the cytosol. isopentadecanoyl-1-acylglycerol-3-phosphate O-acyltransferase, encoded by g.31084.CDS.5123.
- CTP + H+ + 1,2-diisopentadecanoyl-sn-glycerol 3-phosphate (13-methyl-tetradecanoyl, iso-C15) → CDP-1,2-diisopentadecanoylglycerol (13-methyl-tetradecanoyl, iso-C15) + Diphosphate in the cytosol. isopentadecanoyl-phosphatidate cytidylyltransferase, encoded by g.31084.CDS.77.
- CDP-1,2-diisopentadecanoylglycerol (13-methyl-tetradecanoyl, iso-C15) + Glycerol 3-phosphate → CMP + H+ + Phosphatidylglycerophosphate (13-methyltetradecanoyl, iso-C15) in the cytosol. isopentadecanoyl-CDPdiacylglycerolsn-glycerol-3-phosphate 3-phosphatidyltransferase, encoded by g.31084.CDS.178.
- CDP-1,2-diisopentadecanoylglycerol (13-methyl-tetradecanoyl, iso-C15) + L-serine → CMP + H+ + Phosphatidylserine (13-methyl-tetradecanoyl, iso-C15) in the cytosol. isopentadecanoyl-CDPdiacylglycerol-serine O-phosphatidyltransferase, encoded by g.31084.CDS.2883.
- H+ + Phosphatidylserine (13-methyl-tetradecanoyl, iso-C15) → CO2 + Phosphatidylethanolamine (13-methyl-tetradecanoyl, iso-C15) in the cytosol. isopentadecanoyl-phosphatidylserine decarboxylase, encoded by g.31084.CDS.2763.
- Glycerol 3-phosphate + H+ + fa6coa,Iso-C16:0 CoA Isohexadecanoyl-CoA → 1-isohexadecanoyl-sn-glycerol 3-phosphate (14-methyl-pentadecanoyl, iso-C16) + CoA in the cytosol. isohexadecanoyl-glycerol-3-phosphate O-acyltransferase, encoded by (g.31084.CDS.5164 or g.31084.CDS.4335) and (g.31084.CDS.211 or g.31084.CDS.120).
- 1-isohexadecanoyl-sn-glycerol 3-phosphate (14-methyl-pentadecanoyl, iso-C16) + fa6coa,Iso-C16:0 CoA Isohexadecanoyl-CoA → CoA + H+ + 1,2-diisohexadecanoyl-sn-glycerol 3-phosphate (14-methyl-pentadecanoyl, iso-C16) in the cytosol. isohexadecanoyl-1-acylglycerol-3-phosphate O-acyltransferase, encoded by g.31084.CDS.5123.
- CTP + H+ + 1,2-diisohexadecanoyl-sn-glycerol 3-phosphate (14-methyl-pentadecanoyl, iso-C16) → CDP-1,2-diisohexadecanoylglycerol (14-methyl-pentadecanoyl, iso-C16) + Diphosphate in the cytosol. isohexadecanoyl-phosphatidate cytidylyltransferase, encoded by g.31084.CDS.77.
- CDP-1,2-diisohexadecanoylglycerol (14-methyl-pentadecanoyl, iso-C16) + Glycerol 3-phosphate → CMP + H+ + Phosphatidylglycerophosphate (14-methylpentadecanoyl, iso-C16) in the cytosol. isohexadecanoyl-CDPdiacylglycerolsn-glycerol-3-phosphate 3-phosphatidyltransferase, encoded by g.31084.CDS.178.
- CDP-1,2-diisohexadecanoylglycerol (14-methyl-pentadecanoyl, iso-C16) + L-serine → CMP + H+ + Phosphatidylserine (14-methyl-pentadecanoyl, iso-C16) in the cytosol. isohexadecanoyl-CDPdiacylglycerol-serine O-phosphatidyltransferase, encoded by g.31084.CDS.2883.
- H+ + Phosphatidylserine (14-methyl-pentadecanoyl, iso-C16) → CO2 + Phosphatidylethanolamine (14-methyl-pentadecanoyl, iso-C16) in the cytosol. isohexadecanoyl-phosphatidylserine decarboxylase, encoded by g.31084.CDS.2763.
- Glycerol 3-phosphate + fa11coa, Iso-C17:0 CoA Isoheptadecanoyl-CoA → 1-isoheptadecanoyl-sn-glycerol 3-phosphate (15-methyl-hexadecanoyl, iso-C17) + CoA in the cytosol. isoheptadecanoyl-glycerol-3-phosphate O-acyltransferase, encoded by (g.31084.CDS.4335 or g.31084.CDS.5164) and (g.31084.CDS.120 or g.31084.CDS.211).
- 1-isoheptadecanoyl-sn-glycerol 3-phosphate (15-methyl-hexadecanoyl, iso-C17) + fa11coa, Iso-C17:0 CoA Isoheptadecanoyl-CoA → CoA + 1,2-diisoheptadecanoyl-sn-glycerol 3-phosphate (15-methyl-hexadecanoyl, iso-C17) in the cytosol. isoheptadecanoyl-1-acylglycerol-3-phosphate O-acyltransferase, encoded by g.31084.CDS.5123.
- CTP + H+ + 1,2-diisoheptadecanoyl-sn-glycerol 3-phosphate (15-methyl-hexadecanoyl, iso-C17) → CDP-1,2-diisoheptadecanoylglycerol (15-methyl-hexadecanoyl, iso-C17) + Diphosphate in the cytosol. isoheptadecanoyl-phosphatidate cytidylyltransferase, encoded by g.31084.CDS.77.
- CDP-1,2-diisoheptadecanoylglycerol (15-methyl-hexadecanoyl, iso-C17) + Glycerol 3-phosphate → CMP + H+ + Phosphatidylglycerophosphate (15-methyl-hexadecanoyl, iso-C17) in the cytosol. isoheptadecanoyl-CDPdiacylglycerolsn-glycerol-3-phosphate 3-phosphatidyltransferase, encoded by g.31084.CDS.178.
- H2O + Phosphatidylglycerophosphate (15-methyl-hexadecanoyl, iso-C17) → Phosphatidylglycerol (15-methyl-hexadecanoyl, iso-C17) + phosphate in the cytosol. isoheptadecanoyl-Phosphatidylglycerophosphate phosphohydrolase, encoded by unknown gene.
- CDP-1,2-diisoheptadecanoylglycerol (15-methyl-hexadecanoyl, iso-C17) + L-serine → CMP + H+ + Phosphatidylserine (15-methyl-hexadecanoyl, iso-C17) in the cytosol. isoheptadecanoyl-CDPdiacylglycerol-serine O-phosphatidyltransferase, encoded by g.31084.CDS.2883.
- H+ + Phosphatidylserine (15-methyl-hexadecanoyl, iso-C17) → CO2 + Phosphatidylethanolamine (15-methyl-hexadecanoyl, iso-C17) in the cytosol. isoheptadecanoyl-phosphatidylserine decarboxylase, encoded by g.31084.CDS.2763.
- H2O + 1,2-diisoheptadecanoyl-sn-glycerol 3-phosphate (15-methyl-hexadecanoyl, iso-C17) → 1,2-Diisoheptadecanoyl-sn-glycerol + phosphate in the cytosol. isoheptadecanoyl-phosphatidic acid phosphatase, no gene assigned.
- 1,2-Diisoheptadecanoyl-sn-glycerol + ATP → ADP + H+ + 1,2-diisoheptadecanoyl-sn-glycerol 3-phosphate (15-methyl-hexadecanoyl, iso-C17) in the cytosol. isoheptadecanoyl-Diacylglycerol kinase, encoded by g.31084.CDS.2437.
- CTP + Glycerol 3-phosphate + H+ → CDPglycerol + Diphosphate in the cytosol. glycerol-3-phosphate cytidylyltransferase (EC 2.7.7.39), encoded by g.31084.CDS.1217.
- Glycerol 3-phosphate + NAD+ ⇌ Dihydroxyacetone phosphate + H+ + NADH in the cytosol. Glycerol-3-Phosphate Dehydrogenase (NAD) (EC 1.1.1.8, 1.1.1.94), encoded by g.31084.CDS.2261 or g.31084.CDS.2261.
- Dihydroxyacetone phosphate + H2O → glycerone + phosphate in the cytosol. Alkaline Phosphatase (EC 3.1.3, 3.1.3.1, 3.1.3.2), encoded by g.31084.CDS.4829 or g.31084.CDS.5158 or g.31084.CDS.3343.
- Glycerol 3-phosphate + NADP+ ⇌ Dihydroxyacetone phosphate + H+ + NADPH in the cytosol. glycerol-3-phosphate dehydrogenase (NADP) (EC 1.1.1.94), encoded by g.31084.CDS.2261 or g.31084.CDS.2261.
- Glycerol 3-phosphate + Ubiquinone-8 → Dihydroxyacetone phosphate + Ubiquinol-8 in the cytosol. glycerol-3-phosphate dehydrogenase (ubiquinone-8), encoded by g.31084.CDS.3070.
- Glycerol 3-phosphate + Menaquinone 8 → Dihydroxyacetone phosphate + Menaquinol 8 in the cytosol. glycerol-3-phosphate dehydrogenase (menaquinone-8), encoded by g.31084.CDS.3070.
- 2-Demethylmenaquinone 8 + Glycerol 3-phosphate → 2-Demethylmenaquinol 8 + Dihydroxyacetone phosphate in the cytosol. glycerol-3-phosphate dehydrogenase (demethylmenaquinone-8) (EC 1.1.99.5), encoded by g.31084.CDS.3070.
- FAD + Glycerol 3-phosphate → Dihydroxyacetone phosphate + FADH2 in the cytosol. glycerol 3 phosphate dehydrogenase FAD irreversible, encoded by g.31084.CDS.3070.
- CDP-1,2-dioctadecanoylglycerol + L-serine → CMP + H+ + phosphatidylserine (dioctadecanoyl, n-C18:0) in the cytosol. Phosphatidylserine syntase (n-C18:0) (EC 2.7.8.8), encoded by g.31084.CDS.2883.
- H+ + phosphatidylserine (dioctadecanoyl, n-C18:0) → CO2 + phosphatidylethanolamine (dioctadecanoyl, n-C18:0) in the cytosol. Phosphatidylserine decarboxylase (n-C18:0) (EC 4.1.1.65), encoded by g.31084.CDS.2763.
- Acetyl-CoA + H2O + 2,3,4,5-Tetrahydrodipicolinate ⇌ N Acetyl L 2 amino 6 oxopimelate + CoA in the cytosol. apolipoprotein N acyl transferase, encoded by g.31084.CDS.53.
- 1,2-Diacyl-sn-glycerol (didodecanoyl, n-C12:0) + ATP → ADP + H+ + 1,2-didodecanoyl-sn-glycerol 3-phosphate in the cytosol. diacylglycerol kinase (n-C12:0), encoded by g.31084.CDS.2437.
- 1,2-Diacyl-sn-glycerol (ditetradecanoyl, n-C14:0) + ATP → ADP + H+ + 1,2-ditetradecanoyl-sn-glycerol 3-phosphate in the cytosol. diacylglycerol kinase (n-C14:0), encoded by g.31084.CDS.2437.
- 1,2-Diacyl-sn-glycerol (ditetradec-7-enoyl, n-C14:1) + ATP → ADP + H+ + 1,2-ditetradec-7-enoyl-sn-glycerol 3-phosphate in the cytosol. diacylglycerol kinase (n-C14:1), encoded by g.31084.CDS.2437.
- 1,2-Diacyl-sn-glycerol (dihexadecanoyl, n-C16:0) + ATP → ADP + H+ + 1,2-dihexadecanoyl-sn-glycerol 3-phosphate in the cytosol. diacylglycerol kinase (n-C16:0) (EC 2.7.1.107), encoded by g.31084.CDS.2437.
- 1,2-Diacyl-sn-glycerol (dihexadec-9-enoyl, n-C16:1) + ATP → ADP + H+ + 1,2-dihexadec-9-enoyl-sn-glycerol 3-phosphate in the cytosol. diacylglycerol kinase (n-C16:1), encoded by g.31084.CDS.2437.
- 1,2-Diacyl-sn-glycerol (dioctadecanoyl, n-C18:0) + ATP → ADP + H+ + 1,2-dioctadecanoyl-sn-glycerol 3-phosphate in the cytosol. diacylglycerol kinase (n-C18:0), encoded by g.31084.CDS.2437.
- 1,2-Diacyl-sn-glycerol (dioctadec-11-enoyl, n-C18:1) + ATP → ADP + H+ + 1,2-dioctadec-11-enoyl-sn-glycerol 3-phosphate in the cytosol. diacylglycerol kinase (n-C18:1), encoded by g.31084.CDS.2437.
- sn-Glycero-3-phosphocholine + H2O → Choline + Glycerol 3-phosphate + H+ in the cytosol. Glycerophosphodiester Phosphodiesterase (Glycerophosphocholine) (EC 3.1.4.2, 3.1.4.46), encoded by g.31084.CDS.2244 or g.31084.CDS.345 or g.31084.CDS.842.
- ATP + Choline → ADP + choline phosphate(1-) + H+ in the cytosol. Choline Kinase (EC 2.7.1.32), encoded by g.31084.CDS.3912.
- 1,2-Dianteisopentadecanoyl-sn-glycerol + ATP → ADP + H+ + 1,2-dianteisopentadecanoyl-sn-glycerol 3-phosphate (12-methyl-tetradecanoyl, anteiso-C15) in the cytosol. anteisopentadecanoyl-Diacylglycerol kinase, encoded by g.31084.CDS.2437.
- 1,2-Diisohexadecanoyl-sn-glycerol + ATP → ADP + H+ + 1,2-diisohexadecanoyl-sn-glycerol 3-phosphate (14-methyl-pentadecanoyl, iso-C16) in the cytosol. isohexadecanoyl-Diacylglycerol kinase, encoded by g.31084.CDS.2437.
- 1,2-Diisopentadecanoyl-sn-glycerol + ATP → ADP + H+ + 1,2-diisopentadecanoyl-sn-glycerol 3-phosphate (13-methyl-tetradecanoyl, iso-C15) in the cytosol. isopentadecanoyl-Diacylglycerol kinase, encoded by g.31084.CDS.2437.
- 1,2-Diisotetradecanoyl-sn-glycerol + ATP → ADP + H+ + 1,2-diisotetradecanoyl-sn-glycerol 3-phosphate (12-methyl-tridecanoyl, iso-C14) in the cytosol. isotetradecanoyl-Diacylglycerol kinase, encoded by g.31084.CDS.2437.
- 1-Acyl-sn-glycero-3-phosphoethanolamine (n-C12:0) + H2O → laurate + sn-Glycero-3-phosphoethanolamine + H+ in the cytosol. Lysophospholipase L1 (2-acylglycerophosphoethanolamine, n-C12:0), encoded by g.31084.CDS.2764.
- sn-Glycero-3-phosphoethanolamine + H2O → Ethanolamine + Glycerol 3-phosphate + H+ in the cytosol. Glycerophosphodiester phosphodiesterase (Glycerophosphoethanolamine) (EC 3.1.4.2, 3.1.4.46), encoded by g.31084.CDS.842 or g.31084.CDS.345 or g.31084.CDS.2244.
- 1-Acyl-sn-glycero-3-phosphoethanolamine (n-C14:0) + H2O → sn-Glycero-3-phosphoethanolamine + H+ + tetradecanoate (n-C14:0) in the cytosol. Lysophospholipase L1 (2-acylglycerophosphoethanolamine, n-C14:0), encoded by g.31084.CDS.2764.
- 1-Acyl-sn-glycero-3-phosphoethanolamine (n-C14:1) + H2O → sn-Glycero-3-phosphoethanolamine + H+ + tetradecenoate (n-C14:1) in the cytosol. Lysophospholipase L1 (2-acylglycerophosphoethanolamine, n-C14:1), encoded by g.31084.CDS.2764.
- 1-Acyl-sn-glycero-3-phosphoethanolamine (n-C16:0) + H2O → sn-Glycero-3-phosphoethanolamine + H+ + Hexadecanoate (n-C16:0) in the cytosol. Lysophospholipase L1 (2-acylglycerophosphoethanolamine, n-C16:0), encoded by g.31084.CDS.2764.
- 1-Acyl-sn-glycero-3-phosphoethanolamine (n-C16:1) + H2O → sn-Glycero-3-phosphoethanolamine + H+ + Hexadecenoate (n-C16:1) in the cytosol. Lysophospholipase L1 (2-acylglycerophosphoethanolamine, n-C16:1), encoded by g.31084.CDS.2764.
- 1-Acyl-sn-glycero-3-phosphoethanolamine (n-C18:0) + H2O → sn-Glycero-3-phosphoethanolamine + H+ + octadecanoate (n-C18:0) in the cytosol. Lysophospholipase L1 (2-acylglycerophosphoethanolamine, n-C18:0), encoded by g.31084.CDS.2764.
- 1-Acyl-sn-glycero-3-phosphoethanolamine (n-C18:1) + H2O → sn-Glycero-3-phosphoethanolamine + H+ + octadecenoate (n-C18:1) in the cytosol. Lysophospholipase L1 (2-acylglycerophosphoethanolamine, n-C18:1), encoded by g.31084.CDS.2764.
- 1-Acyl-sn-glycero-3-phosphoglycerol (n-C12:0) + H2O → laurate + Glycerophosphoglycerol + H+ in the cytosol. Lysophospholipase L1 (2-acylglycerophosphoglycerol, n-C12:0), encoded by g.31084.CDS.2764.
- Glycerophosphoglycerol + H2O → Glycerol 3-phosphate + Glycerol + H+ in the cytosol. Glycerophosphodiester phosphodiesterase (Glycerophosphoglycerol) (EC 3.1.4.46), encoded by g.31084.CDS.842 or g.31084.CDS.345 or g.31084.CDS.2244.
- 1-Acyl-sn-glycero-3-phosphoglycerol (n-C14:0) + H2O → Glycerophosphoglycerol + H+ + tetradecanoate (n-C14:0) in the cytosol. Lysophospholipase L1 (2-acylglycerophosphoglycerol, n-C14:0), encoded by g.31084.CDS.2764.
- 1-Acyl-sn-glycero-3-phosphoglycerol (n-C14:1) + H2O → Glycerophosphoglycerol + H+ + tetradecenoate (n-C14:1) in the cytosol. Lysophospholipase L1 (2-acylglycerophosphoglycerol, n-C14:1), encoded by g.31084.CDS.2764.
- 1-Acyl-sn-glycero-3-phosphoglycerol (n-C16:0) + H2O → Glycerophosphoglycerol + H+ + Hexadecanoate (n-C16:0) in the cytosol. Lysophospholipase L1 (2-acylglycerophosphoglycerol, n-C16:0), encoded by g.31084.CDS.2764.
- 1-Acyl-sn-glycero-3-phosphoglycerol (n-C16:1) + H2O → Glycerophosphoglycerol + H+ + Hexadecenoate (n-C16:1) in the cytosol. Lysophospholipase L1 (2-acylglycerophosphoglycerol, n-C16:1), encoded by g.31084.CDS.2764.
- 1-Acyl-sn-glycero-3-phosphoglycerol (n-C18:0) + H2O → Glycerophosphoglycerol + H+ + octadecanoate (n-C18:0) in the cytosol. Lysophospholipase L1 (2-acylglycerophosphoglycerol, n-C18:0), encoded by g.31084.CDS.2764.
- 1-Acyl-sn-glycero-3-phosphoglycerol (n-C18:1) + H2O → Glycerophosphoglycerol + H+ + octadecenoate (n-C18:1) in the cytosol. Lysophospholipase L1 (2-acylglycerophosphoglycerol, n-C18:1), encoded by g.31084.CDS.2764.
- 2-dodecanoyl-sn-glycerol 3-phosphate + H2O → laurate + Glycerol 3-phosphate + 2 H+ in the cytosol. Lysophospholipase L2 (2-acylglycerophosphotidate, n-C12:0) (EC 3.1.1.5), encoded by g.31084.CDS.2764.
- 2-tetradecanoyl-sn-glycerol 3-phosphate + H2O → Glycerol 3-phosphate + 2 H+ + tetradecanoate (n-C14:0) in the cytosol. Lysophospholipase L2 (2-acylglycerophosphotidate, n-C14:0) (EC 3.1.1.5), encoded by g.31084.CDS.2764.
- 2-tetradec-7-enoyl-sn-glycerol 3-phosphate + H2O → Glycerol 3-phosphate + 2 H+ + tetradecenoate (n-C14:1) in the cytosol. Lysophospholipase L2 (2-acylglycerophosphotidate, n-C14:1) (EC 3.1.1.5), encoded by g.31084.CDS.2764.
- 2-hexadecanoyl-sn-glycerol 3-phosphate + H2O → Glycerol 3-phosphate + 2 H+ + Hexadecanoate (n-C16:0) in the cytosol. Lysophospholipase L2 (2-acylglycerophosphotidate, n-C16:0) (EC 3.1.1.5), encoded by g.31084.CDS.2764.
- 2-hexadec-9-enoyl-sn-glycerol 3-phosphate + H2O → Glycerol 3-phosphate + 2 H+ + Hexadecenoate (n-C16:1) in the cytosol. Lysophospholipase L2 (2-acylglycerophosphotidate, n-C16:1), encoded by g.31084.CDS.2764.
- 2-octadecanoyl-sn-glycerol 3-phosphate + H2O → Glycerol 3-phosphate + 2 H+ + octadecanoate (n-C18:0) in the cytosol. Lysophospholipase L2 (2-acylglycerophosphotidate, n-C18:0) (EC 3.1.1.5), encoded by g.31084.CDS.2764.
- 2-octadec-11-enoyl-sn-glycerol 3-phosphate + H2O → Glycerol 3-phosphate + 2 H+ + octadecenoate (n-C18:1) in the cytosol. Lysophospholipase L2 (2-acylglycerophosphotidate, n-C18:1), encoded by g.31084.CDS.2764.
- 2-Acyl-sn-glycero-3-phosphoethanolamine (n-C12:0) + H2O → laurate + sn-Glycero-3-phosphoethanolamine + H+ in the cytosol. Lysophospholipase L2 (2-acylglycerophosphoethanolamine, n-C12:0), encoded by g.31084.CDS.2764.
- 2-Acyl-sn-glycero-3-phosphoethanolamine (n-C14:0) + H2O → sn-Glycero-3-phosphoethanolamine + H+ + tetradecanoate (n-C14:0) in the cytosol. Lysophospholipase L2 (2-acylglycerophosphoethanolamine, n-C14:0), encoded by g.31084.CDS.2764.
- 2-Acyl-sn-glycero-3-phosphoethanolamine (n-C14:1) + H2O → sn-Glycero-3-phosphoethanolamine + H+ + tetradecenoate (n-C14:1) in the cytosol. Lysophospholipase L2 (2-acylglycerophosphoethanolamine, n-C14:1), encoded by g.31084.CDS.2764.
- 2-Acyl-sn-glycero-3-phosphoethanolamine (n-C16:0) + H2O → sn-Glycero-3-phosphoethanolamine + H+ + Hexadecanoate (n-C16:0) in the cytosol. Lysophospholipase L2 (2-acylglycerophosphoethanolamine, n-C16:0) (EC 3.1.1.5), encoded by g.31084.CDS.2764.
- 2-Acyl-sn-glycero-3-phosphoethanolamine (n-C16:1) + H2O → sn-Glycero-3-phosphoethanolamine + H+ + Hexadecenoate (n-C16:1) in the cytosol. Lysophospholipase L2 (2-acylglycerophosphoethanolamine, n-C16:1), encoded by g.31084.CDS.2764.
- 2-Acyl-sn-glycero-3-phosphoethanolamine (n-C18:0) + H2O → sn-Glycero-3-phosphoethanolamine + H+ + octadecanoate (n-C18:0) in the cytosol. Lysophospholipase L2 (2-acylglycerophosphoethanolamine, n-C18:0) (EC 3.1.1.5), encoded by g.31084.CDS.2764.
- 2-Acyl-sn-glycero-3-phosphoethanolamine (n-C18:1) + H2O → sn-Glycero-3-phosphoethanolamine + H+ + octadecenoate (n-C18:1) in the cytosol. Lysophospholipase L2 (2-acylglycerophosphoethanolamine, n-C18:1), encoded by g.31084.CDS.2764.
- 2-Acyl-sn-glycero-3-phosphoglycerol (n-C12:0) + H2O → laurate + Glycerophosphoglycerol + H+ in the cytosol. Lysophospholipase L2 (2-acylglycerophosphoglycerol, n-C12:0), encoded by g.31084.CDS.2764.
- 2-Acyl-sn-glycero-3-phosphoglycerol (n-C14:0) + H2O → Glycerophosphoglycerol + H+ + tetradecanoate (n-C14:0) in the cytosol. Lysophospholipase L2 (2-acylglycerophosphoglycerol, n-C14:0), encoded by g.31084.CDS.2764.
- 2-Acyl-sn-glycero-3-phosphoglycerol (n-C14:1) + H2O → Glycerophosphoglycerol + H+ + tetradecenoate (n-C14:1) in the cytosol. Lysophospholipase L2 (2-acylglycerophosphoglycerol, n-C14:1), encoded by g.31084.CDS.2764.
- 2-Acyl-sn-glycero-3-phosphoglycerol (n-C16:0) + H2O → Glycerophosphoglycerol + H+ + Hexadecanoate (n-C16:0) in the cytosol. Lysophospholipase L2 (2-acylglycerophosphoglycerol, n-C16:0), encoded by g.31084.CDS.2764.
- 2-Acyl-sn-glycero-3-phosphoglycerol (n-C16:1) + H2O → Glycerophosphoglycerol + H+ + Hexadecenoate (n-C16:1) in the cytosol. Lysophospholipase L2 (2-acylglycerophosphoglycerol, n-C16:1), encoded by g.31084.CDS.2764.
- 2-Acyl-sn-glycero-3-phosphoglycerol (n-C18:0) + H2O → Glycerophosphoglycerol + H+ + octadecanoate (n-C18:0) in the cytosol. Lysophospholipase L2 (2-acylglycerophosphoglycerol, n-C18:0), encoded by g.31084.CDS.2764.
- 2-Acyl-sn-glycero-3-phosphoglycerol (n-C18:1) + H2O → Glycerophosphoglycerol + H+ + octadecenoate (n-C18:1) in the cytosol. Lysophospholipase L2 (2-acylglycerophosphoglycerol, n-C18:1), encoded by g.31084.CDS.2764.
- CTP + O-phosphonatoethanaminium(1-) + H+ → CDP-ethanolamine(1-) + Diphosphate in the cytosol. Phosphoethanolamine Cytidyltransferase (EC 2.7.7.14), encoded by g.31084.CDS.333 or g.31084.CDS.2003.